Lysine biosynthesis in Legionella wadsworthii
Subsystem of 28088.5 (emmamglass/ProbioticsAndWomensHealth), a genome-scale metabolic model of Legionella wadsworthii. It holds 12 reactions and 21 genes.
The model file names no subsystems; reactions are grouped by the subsystem or pathway that their identifiers have in BiGG, VMH, KEGG or MetaCyc, so a group may be only a fragment of its pathway.
The model names genes by KEGG entries, such as pho:PH0265. These are probably homologs, not this organism's own genes.

reaction | equation | compartment | EC | gene rule | PMID
rxn01973_c: N-Succinyl-LL-2,6-diaminoheptanedioate amidohydrolase | N-Succinyl-L-2,6-diaminopimelate + H2O ⇌ LL-2,6-Diaminopimelate + Succinate | cytosol | 3.5.1.18 | pho:PH0265 or psub:Pelsub_P2781 or lcj:NCTC11976_01629 or haq:DU484_12625 | -
rxn24414_c: Ll-Dap Aminotransferase | 2-Oxoglutarate + LL-2,6-Diaminopimelate → L-Glutamate + tetrahydrodipicolinate + H2O + H+ | cytosol | 2.6.1.83 | mpy:Mpsy_0364 | -
rxn03087_c: N-Succinyl-L-2,6-Diaminoheptanedioate:2-Oxoglutarate Amino-Transferase | 2-Oxoglutarate + N-Succinyl-L-2,6-diaminopimelate ⇌ L-Glutamate + N-Succinyl-L-2-amino-6-oxopimelate | cytosol | 2.6.1.17 | aef:GEV26_01820 or lcj:NCTC11976_00712 | -
rxn17384_c: 2-Aminoadipic Aminotransferase | L-2-Aminoadipate + 2-Oxoglutarate ⇌ 2-Oxoadipate + L-Glutamate | cytosol | 2.6.1.39 | otk:C6570_02750 | -
rxn03031_c: Succinyl-Coa:2,3,4,5-Tetrahydropyridine-2,6-Dicarboxylate N-Succinyltransferase | H2O + Succinyl-CoA + tetrahydrodipicolinate ⇌ N-Succinyl-L-2-amino-6-oxopimelate + CoA | cytosol | 2.3.1.117 | lcj:NCTC11976_01630 | -
rxn27816_c: (S)-2,3,4,5-tetrahydropyridine-2,6-dicarboxylate:NAD(P)+ oxidoreductase | NAD + tetrahydrodipicolinate ⇌ Dihydrodipicolinate + NADH + H+ | cytosol | 1.3.1.26 | lsh:CAB17_03145 | -
rxn27815_c: (S)-2,3,4,5-tetrahydropyridine-2,6-dicarboxylate:NAD(P)+ oxidoreductase | NADP + tetrahydrodipicolinate ⇌ NADPH + H+ + Dihydrodipicolinate | cytosol | 1.3.1.26 | lsh:CAB17_03145 | -
rxn27789_c: DAPE | LL-2,6-Diaminopimelate ⇌ meso-2,6-Diaminopimelate | cytosol | 5.1.1.7 | lcj:NCTC11976_01133 | -
rxn27788_c: DAP-decarboxylase | meso-2,6-Diaminopimelate + H+ → L-Lysine + CO2 | cytosol | 4.1.1.20 | lcj:NCTC11976_01898 or lcj:NCTC11976_01892 | -
rxn00510_c: N6-(L-1,3-Dicarboxypropyl)-L-Lysine:Nad+ Oxidoreductase (L-Lysine-Forming) | Saccharopine + H2O + NAD ⇌ NADH + 2-Oxoglutarate + L-Lysine + H+ | cytosol | 1.5.1.7 | bfm:BP422_17855 or bxe:Bxe_A1992 | -
rxn02011_c: Udp-N-Acetylmuramoyl-L-Alanyl-D-Glutamate:(L)-Meso-2,6-Diaminoheptanedioate Gamma-Ligase (Adp-Forming) | UDP-N-acetylmuramoyl-L-alanyl-D-glutamate + ATP + meso-2,6-Diaminopimelate → UDP-N-acetylmuramoyl-L-alanyl-D-gamma-glutamyl-meso-2-6-diaminopimelate + ADP + Phosphate + H+ | cytosol | 6.3.2.13 | lcj:NCTC11976_01653 or smur:BWP33_05770 | -
rxn13914_c: UDP-N-acetylmuramoyl-L-alanyl-D-glutamyl-meso-2,6-diaminopimeloyl-D-alanyl-D-alanine synthetase | Ala-Ala + UDP-N-acetylmuramoyl-L-alanyl-D-gamma-glutamyl-meso-2-6-diaminopimelate + ATP ⇌ UDP-N-acetylmuramoyl-L-alanyl-D-glutamyl-6-carboxy-L-lysyl-D-alanyl- D-alanine + ADP + Phosphate + H+ | cytosol | 6.3.2.10, 6.3.2.15 | hmo:HM1_1592 or net:Neut_0908 or lcj:NCTC11976_03322 or halk:CUU95_12670 | -

Genes: pho:PH0265, psub:Pelsub_P2781, lcj:NCTC11976_01629, haq:DU484_12625, mpy:Mpsy_0364, lcj:NCTC11976_01630, lcj:NCTC11976_01898, lcj:NCTC11976_01892, hmo:HM1_1592, net:Neut_0908, lcj:NCTC11976_03322, halk:CUU95_12670, lcj:NCTC11976_01653, smur:BWP33_05770, aef:GEV26_01820, lcj:NCTC11976_00712, bfm:BP422_17855, bxe:Bxe_A1992, otk:C6570_02750, lsh:CAB17_03145, lcj:NCTC11976_01133